Phosphatidylethanolamine Biosynthesis PE(16:1(9Z)/22:5(7Z,10Z,13Z,16Z,19Z)) (SMP0015196, PW016068)

Organism: Homo sapiens
Category: Metabolite Pathway / Metabolic

Description
Phosphatidylethanolamines (PE) are a class of phospholipids that incorporate a phosphoric acid headgroup into a diacylglycerol backbone. They are the second most abundant phospholipid in eukaryotic cell membranes, and contrary to phosphatidylcholine, it is concentrated with phosphatidylserine in the cell membrane's inner leaflet. In Homo sapiens, there exist two phosphatidylethanolamine biosynthesis pathways. In the visualization, all enzymes that are dark green in colour are membrane-localized. The first pathway synthesizes phosphatidylethanolamine from ethanolamine via the Kennedy pathway. First, the cytosol-localized enzyme choline/ethanolamine kinase catalyzes the conversion of choline into phosphocholine. Second, choline-phosphate cytidylyltransferase, localized to the endoplasmic reticulum membrane, catalyzes the conversion of phosphocholine to CDP-choline. Last, choline/ethanolaminephosphotransferase catalyzes phosphatidylcholine biosynthesis from CDP-choline. It requires either magnesium or manganese ions as cofactors. Phosphatidylethanolamine is also synthesized from phosphatidylserine at the mitochondrial inner membrane by phosphatidylserine decarboxylase. Phosphatidylserine, itself, is synthesized using a base-exchange reaction with phosphatidylcholine. This reaction is catalyzed by phosphatidylserine synthase which is located in the endoplasmic reticulum membrane.

Steps
1. Ethanolamine + Adenosine triphosphate => Adenosine diphosphate + Hydrogen Ion + O-Phosphoethanolamine; enzyme: Choline kinase alpha (CHKA); EC 2.7.1.82
2. Cytidine triphosphate + O-Phosphoethanolamine => CDP-Ethanolamine + Pyrophosphate; enzyme: Ethanolamine-phosphate cytidylyltransferase (PCYT2); EC 2.7.7.14
3. DG(16:1(9Z)/22:5(7Z,10Z,13Z,16Z,19Z)/0:0) + CDP-Ethanolamine => Cytidine monophosphate + PE(16:1(9Z)/22:5(7Z,10Z,13Z,16Z,19Z)); enzyme: Choline/ethanolaminephosphotransferase 1 (CEPT1)
4. L-Serine + PC(16:1(9Z)/22:5(7Z,10Z,13Z,16Z,19Z)) => Choline + PS(16:1(9Z)/22:5(7Z,10Z,13Z,16Z,19Z)); enzyme: Phosphatidylserine synthase 1 (PTDSS1); EC 2.7.8.-
5. PS(16:1(9Z)/22:5(7Z,10Z,13Z,16Z,19Z)) => PE(16:1(9Z)/22:5(7Z,10Z,13Z,16Z,19Z)) + Carbon dioxide; enzyme: Phosphatidylserine decarboxylase proenzyme (PISD)

Linked pathways
Phosphatidylcholine Biosynthesis via PC(16:1(9Z)/22:5(7Z,10Z,13Z,16Z,19Z))

Proteins
Phosphatidylserine synthase 1 (PTDSS1, P48651); Phosphatidylserine decarboxylase proenzyme (PISD, Q9UG56); Ethanolamine-phosphate cytidylyltransferase (PCYT2, Q99447); Choline/ethanolaminephosphotransferase 1 (CEPT1, Q9Y6K0); Choline kinase alpha (CHKA, P35790)

Metabolites
Adenosine diphosphate; Adenosine triphosphate; CDP-Ethanolamine; Carbon dioxide; Choline; Cytidine monophosphate; Cytidine triphosphate; DG(16:1(9Z)/22:5(7Z,10Z,13Z,16Z,19Z)/0:0); Ethanolamine; Hydrogen Ion; L-Serine; O-Phosphoethanolamine; PC(16:1(9Z)/22:5(7Z,10Z,13Z,16Z,19Z)); PE(16:1(9Z)/22:5(7Z,10Z,13Z,16Z,19Z)); PS(16:1(9Z)/22:5(7Z,10Z,13Z,16Z,19Z)); Pyrophosphate

References
PMID 22791820, PMID 10893425, PMID 19915674, PMID 1618328, PMID 16554811, PMID 15489334, PMID 9083101, PMID 14702039